A KEGG organism pathway
Organism: Bipolaris sorokiniana (Eukaryotes > Fungi > Ascomycetes > Dothideomycetes) (part 8 of 11)
The steps and any description are KEGG's general ones. This genome's genes are matched to them by orthology.

Further reactions
- Folate <=> Tetrahydrofolate. Tetrahydrofolate + 2 NAD+ <=> Folate + 2 NADH + 2 H+ (R00937, EC 1.5.1.3). Catalysed by dihydrofolate reductase: COCSADRAFT_37184.
- Tetrahydrofolate <=> 10-Formyltetrahydrofolate. 10-Formyltetrahydrofolate + H2O <=> Formate + Tetrahydrofolate (R00944, EC 3.5.1.10). Catalysed by formyltetrahydrofolate deformylase: COCSADRAFT_40099.
- 5,10-Methylenetetrahydrofolate <=> 5-Methyltetrahydrofolate. 5-Methyltetrahydrofolate + NADP+ <=> 5,10-Methylenetetrahydrofolate + NADPH + H+ (R01224, EC 1.5.1.53). Catalysed by methylenetetrahydrofolate reductase (NADPH): COCSADRAFT_136346, COCSADRAFT_140784.
- Folinic acid <=> 5,10-Methenyltetrahydrofolate. ATP + Folinic acid + H+ <=> ADP + Orthophosphate + 5,10-Methenyltetrahydrofolate (R02301, EC 6.3.3.2). Catalysed by 5-formyltetrahydrofolate cyclo-ligase: COCSADRAFT_313785, COCSADRAFT_87547.
- Tetrahydrofolate <=> 10-Formyltetrahydrofolate. L-Methionyl-tRNA + 10-Formyltetrahydrofolate <=> Tetrahydrofolate + N-Formylmethionyl-tRNA (R03940, EC 2.1.2.9). Catalysed by methionyl-tRNA formyltransferase: COCSADRAFT_79189.
- Tetrahydrofolate <=> 5,10-Methenyltetrahydrofolate. 5'-Phosphoribosylglycinamide + 5,10-Methenyltetrahydrofolate + H2O <=> 5'-Phosphoribosyl-N-formylglycinamide + Tetrahydrofolate (R04326, EC 2.1.2.2). Catalysed by phosphoribosylglycinamide formyltransferase: COCSADRAFT_37591.
- Folate <=> Tetrahydrofolate. Tetrahydrofolate + 2 NADP+ <=> Folate + 2 NADPH + 2 H+ (R00940, EC 1.5.1.3). Catalysed by dihydrofolate reductase: COCSADRAFT_37184.
- Dihydrofolate <=> Folate. Dihydrofolate + NADP+ <=> Folate + NADPH + H+ (R02236, EC 1.5.1.3). Catalysed by dihydrofolate reductase: COCSADRAFT_37184.
- Thiosulfate <=> Sulfite. Thiosulfate + Cyanide ion <=> Sulfite + Thiocyanate (R01931, EC 2.8.1.1). Catalysed by thiosulfate/3-mercaptopyruvate sulfurtransferase: COCSADRAFT_35677.
- Sulfate <=> Adenylyl sulfate. ADP + Sulfate <=> Orthophosphate + Adenylyl sulfate (R00530, EC 2.7.7.5). Catalysed by sulfate adenylyltransferase (ADP) / ATP adenylyltransferase: COCSADRAFT_170179.
- Adenylyl sulfate <=> P1,P4-Bis(5'-adenosyl)tetraphosphate. Adenylyl sulfate + ATP <=> Sulfate + P1,P4-Bis(5'-adenosyl)tetraphosphate (R01618, EC 2.7.7.53). Catalysed by sulfate adenylyltransferase (ADP) / ATP adenylyltransferase: COCSADRAFT_170179.
- ADP <=> AMP. ADP + H2O <=> AMP + Orthophosphate (R00122, EC 3.6.1.5). Catalysed by Golgi apyrase: COCSADRAFT_214433.
- AMP <=> Adenosine. ATP + Adenosine <=> ADP + AMP (R00185, EC 2.7.1.20). Catalysed by adenosine kinase: COCSADRAFT_41848.
- Adenosine <=> Adenine. Adenosine + Orthophosphate <=> Adenine + alpha-D-Ribose 1-phosphate (R01561, EC 2.4.2.1). Catalysed by purine-nucleoside phosphorylase: COCSADRAFT_34304.
- AMP <=> Adenine. AMP + Diphosphate <=> Adenine + 5-Phospho-alpha-D-ribose 1-diphosphate (R00190, EC 2.4.2.7). Catalysed by adenine phosphoribosyltransferase: COCSADRAFT_213408.
- P1,P4-Bis(5'-adenosyl)tetraphosphate <=> ADP. ADP + ATP <=> Orthophosphate + P1,P4-Bis(5'-adenosyl)tetraphosphate (R00126, EC 2.7.7.53). Catalysed by sulfate adenylyltransferase (ADP) / ATP adenylyltransferase: COCSADRAFT_170179.
- ATP <=> 3',5'-Cyclic AMP. ATP <=> 3',5'-Cyclic AMP + Diphosphate (R00089, EC 4.6.1.1). Catalysed by adenylate cyclase: COCSADRAFT_296563.
- dATP <=> dADP. dATP + Pyruvate <=> dADP + Phosphoenolpyruvate (R01138, EC 2.7.1.40). Catalysed by pyruvate kinase: COCSADRAFT_170257.
- dADP <=> dAMP. ATP + dAMP <=> ADP + dADP (R01547, EC 2.7.4.3). Catalysed by adenylate kinase: COCSADRAFT_102093; adenylate kinase: COCSADRAFT_82406.
- dAMP <=> Deoxyadenosine. dAMP + H2O <=> Deoxyadenosine + Orthophosphate (R02088, EC 3.1.3.5, 3.1.3.89). Catalysed by 5'-nucleotidase: COCSADRAFT_79640; 5'/3'-nucleotidase: COCSADRAFT_32652; 5'-deoxynucleotidase: COCSADRAFT_172510.
- Deoxyadenosine <=> Deoxyinosine. Deoxyadenosine + H2O <=> Deoxyinosine + Ammonia (R02556, EC 3.5.4.4). Catalysed by adenosine deaminase CECR1: COCSADRAFT_184911, COCSADRAFT_318175.
- Deoxyadenosine <=> Adenine. Deoxyadenosine + Orthophosphate <=> Adenine + 2-Deoxy-D-ribose 1-phosphate (R02557, EC 2.4.2.1). Catalysed by purine-nucleoside phosphorylase: COCSADRAFT_34304.
- Sulfite <=> Sulfate. Sulfite + Oxygen + H2O <=> Sulfate + Hydrogen peroxide (R00533, EC 1.8.3.1). Catalysed by sulfite oxidase: COCSADRAFT_117756, COCSADRAFT_168623, COCSADRAFT_39942.
- Hydrogen sulfide <=> S-Sulfanylglutathione. Hydrogen sulfide + Glutathione + Quinone <=> S-Sulfanylglutathione + Hydroquinone (R11929, EC 1.8.5.8). Catalysed by eukaryotic sulfide quinone oxidoreductase: COCSADRAFT_158390, COCSADRAFT_346259.
- L-Methionine <=> L-Methionine S-oxide. L-Methionine + Thioredoxin disulfide + H2O <=> L-Methionine S-oxide + Thioredoxin (R02025, EC 1.8.4.14). Catalysed by L-methionine (R)-S-oxide reductase: COCSADRAFT_40132.
- 1-(5'-Phosphoribosyl)-5-amino-4-imidazolecarboxamide <=> 5-Amino-4-imidazolecarboxyamide. 1-(5'-Phosphoribosyl)-5-amino-4-imidazolecarboxamide + Diphosphate <=> 5-Amino-4-imidazolecarboxyamide + 5-Phospho-alpha-D-ribose 1-diphosphate (R04378, EC 2.4.2.7). Catalysed by adenine phosphoribosyltransferase: COCSADRAFT_213408.
- Hypoxanthine <=> Deoxyinosine. Deoxyinosine + Orthophosphate <=> Hypoxanthine + 2-Deoxy-D-ribose 1-phosphate (R02748, EC 2.4.2.1). Catalysed by purine-nucleoside phosphorylase: COCSADRAFT_34304.
- Dimethylallyl diphosphate <=> tRNA containing 6-isopentenyladenosine. Dimethylallyl diphosphate + tRNA adenine <=> Diphosphate + tRNA containing 6-isopentenyladenosine (R01122, EC 2.5.1.75). Catalysed by tRNA dimethylallyltransferase: COCSADRAFT_176249.
- 3-Methyl-2-oxobutanoic acid <=> [Dihydrolipoyllysine-residue (2-methylpropanoyl)transferase] S-(2-methylpropanoyl)dihydrolipoyllysine. 3-Methyl-2-oxobutanoic acid + Enzyme N6-(lipoyl)lysine <=> [Dihydrolipoyllysine-residue (2-methylpropanoyl)transferase] S-(2-methylpropanoyl)dihydrolipoyllysine + CO2 (R01701, EC 1.2.4.4). Catalysed by 2-oxoisovalerate dehydrogenase E1 component subunit alpha: COCSADRAFT_196046; 2-oxoisovalerate dehydrogenase E1 component subunit beta: COCSADRAFT_142789.
- 2-Oxobutanoate <=> 2-(alpha-Hydroxypropyl)thiamine diphosphate. 2-Oxobutanoate + Thiamin diphosphate <=> 2-(alpha-Hydroxypropyl)thiamine diphosphate + CO2 (R10996, EC 1.2.4.4). Catalysed by 2-oxoisovalerate dehydrogenase E1 component subunit alpha: COCSADRAFT_196046; 2-oxoisovalerate dehydrogenase E1 component subunit beta: COCSADRAFT_142789.
- 2-(alpha-Hydroxypropyl)thiamine diphosphate <=> Enzyme N6-(S-propyldihydrolipoyl)lysine. 2-(alpha-Hydroxypropyl)thiamine diphosphate + Enzyme N6-(lipoyl)lysine <=> Enzyme N6-(S-propyldihydrolipoyl)lysine + Thiamin diphosphate (R10997, EC 1.2.4.4). Catalysed by 2-oxoisovalerate dehydrogenase E1 component subunit alpha: COCSADRAFT_196046; 2-oxoisovalerate dehydrogenase E1 component subunit beta: COCSADRAFT_142789.
- (S)-3-Methyl-2-oxopentanoic acid <=> [Dihydrolipoyllysine-residue (2-methylpropanoyl)transferase] S-(2-methylbutanoyl)dihydrolipoyllysine. (S)-3-Methyl-2-oxopentanoic acid + Enzyme N6-(lipoyl)lysine <=> [Dihydrolipoyllysine-residue (2-methylpropanoyl)transferase] S-(2-methylbutanoyl)dihydrolipoyllysine + CO2 (R04225, EC 1.2.4.4). Catalysed by 2-oxoisovalerate dehydrogenase E1 component subunit alpha: COCSADRAFT_196046; 2-oxoisovalerate dehydrogenase E1 component subunit beta: COCSADRAFT_142789.
- (S)-2-Methylbutanoyl-CoA <=> [Dihydrolipoyllysine-residue (2-methylpropanoyl)transferase] S-(2-methylbutanoyl)dihydrolipoyllysine. (S)-2-Methylbutanoyl-CoA + Enzyme N6-(dihydrolipoyl)lysine <=> CoA + [Dihydrolipoyllysine-residue (2-methylpropanoyl)transferase] S-(2-methylbutanoyl)dihydrolipoyllysine (R03174, EC 2.3.1.168). Catalysed by 2-oxoisovalerate dehydrogenase E2 component (dihydrolipoyl transacylase): COCSADRAFT_95933.
- D-Fructose <=> D-Fructose 6-phosphate. ATP + D-Fructose <=> ADP + D-Fructose 6-phosphate (R00760, EC 2.7.1.1). Catalysed by hexokinase: COCSADRAFT_123900, COCSADRAFT_130382, COCSADRAFT_328020.
- D-Fructose <=> D-Fructose 1-phosphate. ATP + D-Fructose <=> ADP + D-Fructose 1-phosphate (R00866, EC 2.7.1.3). Catalysed by ketohexokinase: COCSADRAFT_87238.
- D-Fructose 1-phosphate <=> Glycerone phosphate. D-Fructose 1-phosphate <=> Glycerone phosphate + D-Glyceraldehyde (R02568, EC 4.1.2.13). Catalysed by fructose-bisphosphate aldolase, class II: COCSADRAFT_35847, COCSADRAFT_36944, COCSADRAFT_39837.
- alpha-D-Glucose <=> beta-D-Glucose (R01602, EC 5.1.3.3). Catalysed by aldose 1-epimerase: COCSADRAFT_108310, COCSADRAFT_39790, COCSADRAFT_79220.
- beta-D-Glucose <=> beta-D-Glucose 6-phosphate. ATP + beta-D-Glucose <=> ADP + beta-D-Glucose 6-phosphate (R01600, EC 2.7.1.1). Catalysed by hexokinase: COCSADRAFT_123900, COCSADRAFT_130382, COCSADRAFT_328020.
- alpha-D-Glucose <=> Dextrin. Dextrin + H2O <=> D-Glucose + Dextrin (R01791, EC 3.2.1.10, 3.2.1.3). Catalysed by glucoamylase: COCSADRAFT_32229; oligo-1,6-glucosidase: COCSADRAFT_177374, COCSADRAFT_343810, COCSADRAFT_95603.
- CTP <=> CMP. CTP + H2O <=> CMP + Diphosphate (R00515, EC 3.6.1.-). Catalysed by nucleoside triphosphate pyrophosphatase: COCSADRAFT_126815.
- CMP <=> Cytidine. CMP + H2O <=> Cytidine + Orthophosphate (R00511, EC 3.1.3.5). Catalysed by 5'-nucleotidase: COCSADRAFT_79640; 5'/3'-nucleotidase: COCSADRAFT_32652.
- Cytidine <=> Uridine. Cytidine + H2O <=> Uridine + Ammonia (R01878, EC 3.5.4.5). Catalysed by cytidine deaminase: COCSADRAFT_119604.
- Uridine <=> Uracil. Uridine + H2O <=> Uracil + D-Ribose (R01080, EC 3.2.2.3). Catalysed by uridine nucleosidase: COCSADRAFT_40171.
- Malonate <=> Malonyl-CoA. ATP + Malonate + CoA <=> AMP + Diphosphate + Malonyl-CoA (R12300, EC 6.2.1.76, 6.2.1.-). Catalysed by malonyl-CoA/methylmalonyl-CoA synthetase: COCSADRAFT_25491, COCSADRAFT_343027.
- Uracil <=> Pseudouridine 5'-phosphate. Uracil + D-Ribose 5-phosphate <=> Pseudouridine 5'-phosphate + H2O (R01055, EC 4.2.1.70). Catalysed by pseudouridylate synthase / pseudouridine kinase: COCSADRAFT_137719.
- CMP <=> Cytidine. ATP + Cytidine <=> ADP + CMP (R00513, EC 2.7.1.48). Catalysed by uridine kinase: COCSADRAFT_155561.
- CMP <=> Cytidine. UTP + Cytidine <=> UDP + CMP (R00516). Catalysed by uridine kinase: COCSADRAFT_155561.
- CMP <=> Cytidine. GTP + Cytidine <=> GDP + CMP (R00517, EC 2.7.1.48). Catalysed by uridine kinase: COCSADRAFT_155561.
- CMP <=> Cytidine. dATP + Cytidine <=> dADP + CMP (R01548). Catalysed by uridine kinase: COCSADRAFT_155561.
- CMP <=> Cytidine. dGTP + Cytidine <=> dGDP + CMP (R02091). Catalysed by uridine kinase: COCSADRAFT_155561.
- CMP <=> Cytidine. dCTP + Cytidine <=> dCDP + CMP (R02371). Catalysed by uridine kinase: COCSADRAFT_155561.
- CMP <=> Cytidine. dUTP + Cytidine <=> dUDP + CMP (R02372). Catalysed by uridine kinase: COCSADRAFT_155561.
- CTP <=> CDP. CTP + H2O <=> CDP + Orthophosphate (R00569, EC 3.6.1.5). Catalysed by Golgi apyrase: COCSADRAFT_214433.
- CDP <=> CMP. ATP + CMP <=> ADP + CDP (R00512, EC 2.7.4.14). Catalysed by UMP-CMP kinase: COCSADRAFT_95193.
- CDP <=> CMP. CDP + H2O <=> CMP + Orthophosphate (R00514, EC 3.6.1.5). Catalysed by Golgi apyrase: COCSADRAFT_214433.
- UTP <=> UDP. UTP + H2O <=> UDP + Orthophosphate (R00159, EC 3.6.1.5). Catalysed by Golgi apyrase: COCSADRAFT_214433.
- dUMP <=> dCMP. dCMP + H2O <=> dUMP + Ammonia (R01663, EC 3.5.4.12). Catalysed by dCMP deaminase: COCSADRAFT_169745.
- L-Lysine <=> (3S)-3,6-Diaminohexanoate (R00461, EC 5.4.3.2). Catalysed by lysine 2,3-aminomutase: COCSADRAFT_21548.
- D-Proline <=> 1-Pyrroline-2-carboxylate. D-Proline + Oxygen <=> 1-Pyrroline-2-carboxylate + Hydrogen peroxide (R02894, EC 1.4.3.3). Catalysed by D-amino-acid oxidase: COCSADRAFT_100696, COCSADRAFT_166933.
- Cadaverine <=> 5-Aminopentanal. Cadaverine + H2O + Oxygen <=> 5-Aminopentanal + Ammonia + Hydrogen peroxide (R06740, EC 1.4.3.21). Catalysed by primary-amine oxidase: COCSADRAFT_122608, COCSADRAFT_134423, COCSADRAFT_183317, COCSADRAFT_197311, COCSADRAFT_290377, COCSADRAFT_35183.
- (S)-2,3,4,5-Tetrahydropyridine-2-carboxylate <=> L-Pipecolate. L-Pipecolate + Oxygen <=> (S)-2,3,4,5-Tetrahydropyridine-2-carboxylate + Hydrogen peroxide (R02204, EC 1.5.3.7). Catalysed by sarcosine oxidase / L-pipecolate oxidase: COCSADRAFT_124224, COCSADRAFT_164338, COCSADRAFT_167804, COCSADRAFT_39750.
- D-Serine <=> Pyruvate. D-Serine <=> Pyruvate + Ammonia (R00221, EC 4.3.1.18). Catalysed by D-serine ammonia-lyase: COCSADRAFT_33428.
- L-Serine <=> Dehydroalanine. L-Serine <=> Dehydroalanine + H2O (R00590, EC 4.3.1.17). Catalysed by L-serine/L-threonine ammonia-lyase: COCSADRAFT_228556.
- L-Serine <=> L-Cysteine. L-Serine + Hydrogen sulfide <=> L-Cysteine + H2O (R00891, EC 4.2.1.22). Catalysed by cystathionine beta-synthase: COCSADRAFT_38012.
- L-Serine <=> 5,10-Methylenetetrahydromethanopterin. L-Serine + 5,6,7,8-Tetrahydromethanopterin <=> 5,10-Methylenetetrahydromethanopterin + Glycine + H2O (R09099, EC 2.1.2.1). Catalysed by glycine hydroxymethyltransferase: COCSADRAFT_33708, COCSADRAFT_35117.
- UDP-N-acetyl-alpha-D-glucosamine <=> Chitin. UDP-N-acetyl-alpha-D-glucosamine + Chitin <=> UDP + Chitin (R02335, EC 2.4.1.16). Catalysed by chitin synthase: COCSADRAFT_121125, COCSADRAFT_132882, COCSADRAFT_182346, COCSADRAFT_182748, COCSADRAFT_221014, COCSADRAFT_25652, COCSADRAFT_33205.
- Chitin <=> N-Acetyl-D-glucosamine. Chitin + H2O <=> N-Acetyl-D-glucosamine + Chitin (R01206, EC 3.2.1.14). Catalysed by chitinase: COCSADRAFT_103362, COCSADRAFT_110297, COCSADRAFT_125218, COCSADRAFT_147814, COCSADRAFT_167354, COCSADRAFT_171038, COCSADRAFT_173903, COCSADRAFT_174577, COCSADRAFT_193357, COCSADRAFT_198637, COCSADRAFT_345491, COCSADRAFT_350248, COCSADRAFT_54926, COCSADRAFT_85983; basic endochitinase B: COCSADRAFT_117287.
- Chitin <=> Chitobiose. Chitin + H2O <=> Chitobiose + Chitin (R02334, EC 3.2.1.14). Catalysed by chitinase: COCSADRAFT_103362, COCSADRAFT_110297, COCSADRAFT_125218, COCSADRAFT_147814, COCSADRAFT_167354, COCSADRAFT_171038, COCSADRAFT_173903, COCSADRAFT_174577, COCSADRAFT_193357, COCSADRAFT_198637, COCSADRAFT_345491, COCSADRAFT_350248, COCSADRAFT_54926, COCSADRAFT_85983; basic endochitinase B: COCSADRAFT_117287.
- Chitobiose <=> N-Acetyl-D-glucosamine. Chitobiose + H2O <=> 2 N-Acetyl-D-glucosamine (R00022, EC 3.2.1.52). Catalysed by beta-N-acetylhexosaminidase: COCSADRAFT_192660; hexosaminidase: COCSADRAFT_185520, COCSADRAFT_33675, COCSADRAFT_90769.
- Uroporphyrinogen I <=> Coproporphyrinogen I. Uroporphyrinogen I <=> Coproporphyrinogen I + 4 CO2 (R04972, EC 4.1.1.37). Catalysed by uroporphyrinogen decarboxylase: COCSADRAFT_161504.
- Heme <=> Cytochrome c. Cytochrome c <=> Apocytochrome c + Heme (R02480, EC 4.4.1.17). Catalysed by cytochrome c heme-lyase: COCSADRAFT_174262, COCSADRAFT_33308.
- Heme <=> Heme O. Heme + H2O + trans,trans-Farnesyl diphosphate <=> Heme O + Diphosphate (R07411, EC 2.5.1.141). Catalysed by heme o synthase: COCSADRAFT_35762.
- Heme O <=> Heme A. Heme O + H2O + 2 Acceptor <=> Heme A + 2 Reduced acceptor (R07412, EC 1.17.99.9). Catalysed by heme a synthase: COCSADRAFT_143151.
- L-Proline <=> Hydroxyproline. L-Proline + 2-Oxoglutarate + Oxygen <=> Hydroxyproline + Succinate + CO2 (R01252, EC 1.14.11.2). Catalysed by prolyl 4-hydroxylase: COCSADRAFT_226987, COCSADRAFT_51715.
- Hydroxyproline <=> L-1-Pyrroline-3-hydroxy-5-carboxylate. Hydroxyproline + NAD+ <=> L-1-Pyrroline-3-hydroxy-5-carboxylate + NADH + H+ (R03291, EC 1.5.1.2). Catalysed by pyrroline-5-carboxylate reductase: COCSADRAFT_205083, COCSADRAFT_37313.
- Hydroxyproline <=> L-1-Pyrroline-3-hydroxy-5-carboxylate. Hydroxyproline + NADP+ <=> L-1-Pyrroline-3-hydroxy-5-carboxylate + NADPH + H+ (R03293, EC 1.5.1.2). Catalysed by pyrroline-5-carboxylate reductase: COCSADRAFT_205083, COCSADRAFT_37313.
- alpha-D-Ribose 1-phosphate <=> D-Ribose 5-phosphate (R01057, EC 5.4.2.2). Catalysed by phosphoglucomutase: COCSADRAFT_124799, COCSADRAFT_35048.
- UMP <=> UTP. UTP + H2O <=> UMP + Diphosphate (R00662, EC 3.6.1.-). Catalysed by nucleoside triphosphate pyrophosphatase: COCSADRAFT_126815.
- UMP <=> Uridine. UMP + H2O <=> Uridine + Orthophosphate (R00963, EC 3.1.3.5). Catalysed by 5'-nucleotidase: COCSADRAFT_79640; 5'/3'-nucleotidase: COCSADRAFT_32652.
- UMP <=> Uracil. UMP + Diphosphate <=> Uracil + 5-Phospho-alpha-D-ribose 1-diphosphate (R00966, EC 2.4.2.9). Catalysed by uracil phosphoribosyltransferase: COCSADRAFT_36277, COCSADRAFT_82367.
- UMP <=> Uridine. UTP + Uridine <=> UDP + UMP (R00967). Catalysed by uridine kinase: COCSADRAFT_155561.
- UMP <=> Uridine. GTP + Uridine <=> GDP + UMP (R00968, EC 2.7.1.48). Catalysed by uridine kinase: COCSADRAFT_155561.
- UMP <=> Uridine. ITP + Uridine <=> IDP + UMP (R00970). Catalysed by uridine kinase: COCSADRAFT_155561.
- UMP <=> Uridine. dGTP + Uridine <=> dGDP + UMP (R01880). Catalysed by uridine kinase: COCSADRAFT_155561.
- UMP <=> Uridine. dTTP + Uridine <=> dTDP + UMP (R02097). Catalysed by uridine kinase: COCSADRAFT_155561.
- UMP <=> Uridine. dCTP + Uridine <=> dCDP + UMP (R02327). Catalysed by uridine kinase: COCSADRAFT_155561.
- UMP <=> Uridine. dUTP + Uridine <=> dUDP + UMP (R02332). Catalysed by uridine kinase: COCSADRAFT_155561.
- Riboflavin <=> FMN. FMN + H2O <=> Riboflavin + Orthophosphate (R00548, EC 3.1.3.2). Catalysed by acid phosphatase: COCSADRAFT_105173, COCSADRAFT_119309, COCSADRAFT_230452, COCSADRAFT_35409, COCSADRAFT_85665; low molecular weight phosphotyrosine protein phosphatase: COCSADRAFT_76678.
- Thiamin diphosphate <=> Thiamin triphosphate. Thiamin diphosphate + ADP <=> Thiamin triphosphate + AMP (R11319, EC 2.7.4.3). Catalysed by adenylate kinase: COCSADRAFT_102093.
- 1-Phosphatidyl-D-myo-inositol <=> Inositol 1-phosphate. 1-Phosphatidyl-D-myo-inositol + H2O <=> Inositol 1-phosphate + 1,2-Diacyl-sn-glycerol (R03332, EC 3.1.4.11, 4.6.1.13). Catalysed by 1-phosphatidylinositol phosphodiesterase: COCSADRAFT_28875; phosphatidylinositol phospholipase C, delta: COCSADRAFT_262210, COCSADRAFT_36553.
- Inositol 1-phosphate <=> myo-Inositol. Inositol 1-phosphate + H2O <=> myo-Inositol + Orthophosphate (R01185, EC 3.1.3.25). Catalysed by myo-inositol-1(or 4)-monophosphatase: COCSADRAFT_163363, COCSADRAFT_32664, COCSADRAFT_34900.
- myo-Inositol <=> 2,4,6/3,5-Pentahydroxycyclohexanone. myo-Inositol + NAD+ <=> 2,4,6/3,5-Pentahydroxycyclohexanone + NADH + H+ (R01183, EC 1.1.1.18). Catalysed by myo-inositol 2-dehydrogenase / D-chiro-inositol 1-dehydrogenase: COCSADRAFT_78822.
- myo-Inositol + CDP-diacylglycerol <=> 1-Phosphatidyl-D-myo-inositol. CDP-diacylglycerol + myo-Inositol <=> CMP + 1-Phosphatidyl-D-myo-inositol (R01802, EC 2.7.8.11). Catalysed by CDP-diacylglycerol--inositol 3-phosphatidyltransferase: COCSADRAFT_137444.
- 1-Phosphatidyl-D-myo-inositol <=> 1-Phosphatidyl-1D-myo-inositol 3-phosphate. ATP + 1-Phosphatidyl-D-myo-inositol <=> ADP + 1-Phosphatidyl-1D-myo-inositol 3-phosphate (R03362, EC 2.7.1.137). Catalysed by phosphatidylinositol 3-kinase: COCSADRAFT_90612.
- 1-Phosphatidyl-D-myo-inositol <=> 1-Phosphatidyl-1D-myo-inositol 4-phosphate. 1-Phosphatidyl-1D-myo-inositol 4-phosphate + H2O <=> 1-Phosphatidyl-D-myo-inositol + Orthophosphate (R11680, EC 3.1.3.-). Catalysed by phosphatidylinositol 4-phosphatase: COCSADRAFT_311148.
- 1-Phosphatidyl-1D-myo-inositol 4-phosphate <=> 1-Phosphatidyl-D-myo-inositol 4,5-bisphosphate. 1-Phosphatidyl-D-myo-inositol 4,5-bisphosphate + H2O <=> 1-Phosphatidyl-1D-myo-inositol 4-phosphate + Orthophosphate (R04404, EC 3.1.3.36). Catalysed by inositol polyphosphate 5-phosphatase INPP5B/F: COCSADRAFT_83042.
- (GlcN)1 (Ino(acyl)-P)1 (Man)3 (EtN)1 (P)1 <=> (GlcN)1 (Ino(acyl)-P)1 (Man)4 (EtN)1 (P)1. Dolichyl phosphate D-mannose + G00149 <=> Dolichyl phosphate + G00140 (R07129, EC 2.4.1.-). Catalysed by GPI mannosyltransferase 4: COCSADRAFT_111846.
- (GlcN)1 (Ino(acyl)-P)1 (Man)4 (EtN)1 (P)1 <=> (GlcN)1 (Ino(acyl)-P)1 (Man)4 (EtN)2 (P)2. Phosphatidylethanolamine + G00140 <=> 1,2-Diacyl-sn-glycerol + G00141 (R05923, EC 2.7.-.-). Catalysed by GPI ethanolamine phosphate transferase 2/3 subunit F: COCSADRAFT_116238; GPI ethanolamine phosphate transferase 3 subunit O: COCSADRAFT_30610.
- (GlcN)1 (Ino(acyl)-P)1 (Man)4 (EtN)2 (P)2 <=> (GlcN)1 (Ino(acyl)-P)1 (Man)4 (EtN)3 (P)3. Phosphatidylethanolamine + G00141 <=> 1,2-Diacyl-sn-glycerol + G00151 (R05924, EC 2.7.-.-). Catalysed by GPI ethanolamine phosphate transferase 2/3 subunit F: COCSADRAFT_116238; ethanolamine phosphate transferase 2 subunit G: COCSADRAFT_111827.
- Menaquinone <=> Menaquinol. Menaquinone + H+ + NADH <=> Menaquinol + NAD+ (R02964, EC 1.6.5.2). Catalysed by NAD(P)H dehydrogenase (quinone): COCSADRAFT_145223.
- 4-Hydroxybenzoate <=> Benzoate. Benzoate + [Reduced NADPH---hemoprotein reductase] + Oxygen <=> 4-Hydroxybenzoate + [Oxidized NADPH---hemoprotein reductase] + H2O (R01295, EC 1.14.14.92). Catalysed by benzoate 4-monooxygenase: COCSADRAFT_120080.
- 2-Polyprenyl-6-methoxyphenol <=> 2-Polyprenyl-6-methoxy-1,4-benzoquinone. 2-Polyprenyl-6-methoxyphenol + Oxygen <=> 2-Polyprenyl-6-methoxy-1,4-benzoquinone + H2O (R08773, EC 1.14.13.-). Catalysed by 4-hydroxy-3-polyprenylbenzoate 5-hydroxylase / 2-methoxy-6-polyprenylphenol 4-hydroxylase: COCSADRAFT_37897.
- 2-Polyprenyl-6-methoxy-1,4-benzoquinone <=> 2-Polyprenyl-3-methyl-6-methoxy-1,4-benzoquinone. 2-Polyprenyl-6-methoxy-1,4-benzoquinone + S-Adenosyl-L-methionine <=> 2-Polyprenyl-3-methyl-6-methoxy-1,4-benzoquinone + S-Adenosyl-L-homocysteine (R08774). Catalysed by 2-methoxy-6-polyprenyl-1,4-benzoquinol methylase: COCSADRAFT_108064.
- 2-Polyprenyl-3-methyl-6-methoxy-1,4-benzoquinone <=> 2-Polyprenyl-3-methyl-5-hydroxy-6-methoxy-1,4-benzoquinone. 2-Polyprenyl-3-methyl-6-methoxy-1,4-benzoquinone + Reduced acceptor + Oxygen <=> 2-Polyprenyl-3-methyl-5-hydroxy-6-methoxy-1,4-benzoquinone + Acceptor + H2O (R08775, EC 1.14.13.-). Catalysed by 3-demethoxyubiquinol 3-hydroxylase: COCSADRAFT_32970.
- Sucrose <=> D-Glucose + D-Fructose. Sucrose + H2O <=> D-Fructose + D-Glucose (R00801, EC 3.2.1.10, 3.2.1.20, 3.2.1.26). Catalysed by oligo-1,6-glucosidase: COCSADRAFT_177374, COCSADRAFT_343810, COCSADRAFT_95603; alpha-glucosidase: COCSADRAFT_175410, COCSADRAFT_36260, COCSADRAFT_79429; beta-fructofuranosidase: COCSADRAFT_220298, COCSADRAFT_346089, COCSADRAFT_37683.
- alpha,alpha-Trehalose <=> D-Glucose. alpha,alpha-Trehalose + H2O <=> 2 D-Glucose (R00010, EC 3.2.1.28). Catalysed by alpha,alpha-trehalase: COCSADRAFT_36223, COCSADRAFT_78439.
- UDP-glucose <=> alpha,alpha'-Trehalose 6-phosphate. UDP-glucose + alpha-D-Glucose 6-phosphate <=> UDP + alpha,alpha'-Trehalose 6-phosphate (R02737, EC 2.4.1.15). Catalysed by trehalose 6-phosphate synthase: COCSADRAFT_200256; trehalose 6-phosphate synthase/phosphatase: COCSADRAFT_35195.
- alpha,alpha'-Trehalose 6-phosphate <=> alpha,alpha-Trehalose. alpha,alpha'-Trehalose 6-phosphate + H2O <=> alpha,alpha-Trehalose + Orthophosphate (R02778, EC 3.1.3.12). Catalysed by trehalose 6-phosphate synthase/phosphatase: COCSADRAFT_35195.
- Cellulose <=> Cellobiose. Cellulose + H2O <=> Cellulose + Cellobiose (R02886, EC 3.2.1.91). Catalysed by cellulose 1,4-beta-cellobiosidase: COCSADRAFT_32481, COCSADRAFT_343871, COCSADRAFT_351877; cellulose 1,4-beta-cellobiosidase: COCSADRAFT_152699, COCSADRAFT_188218, COCSADRAFT_272741.
- Cellobiose <=> D-Glucose. Cellobiose + H2O <=> 2 D-Glucose (R00306, EC 3.2.1.21). Catalysed by beta-glucosidase: COCSADRAFT_40972; beta-glucosidase: COCSADRAFT_147352, COCSADRAFT_149139, COCSADRAFT_172018, COCSADRAFT_176363, COCSADRAFT_207962, COCSADRAFT_208959, COCSADRAFT_210169, COCSADRAFT_305111, COCSADRAFT_33859, COCSADRAFT_36171, COCSADRAFT_40034, COCSADRAFT_94688.
- Cellulose <=> Cellodextrin. Cellulose + H2O <=> Cellulose + Cellodextrin (R11307, EC 3.2.1.4). Catalysed by endoglucanase: COCSADRAFT_115108, COCSADRAFT_126645, COCSADRAFT_222726, COCSADRAFT_25371, COCSADRAFT_349590; cellulase: COCSADRAFT_160352, COCSADRAFT_201124, COCSADRAFT_38990.
- Cellodextrin <=> Cellobiose. Cellodextrin + (n-2) H2O <=> (n-2) D-Glucose + Cellobiose (R02887, EC 3.2.1.21). Catalysed by beta-glucosidase: COCSADRAFT_40972; beta-glucosidase: COCSADRAFT_147352, COCSADRAFT_149139, COCSADRAFT_172018, COCSADRAFT_176363, COCSADRAFT_207962, COCSADRAFT_208959, COCSADRAFT_210169, COCSADRAFT_305111, COCSADRAFT_33859, COCSADRAFT_36171, COCSADRAFT_40034, COCSADRAFT_94688.
- Cellodextrin <=> Cellobiose (R11308, EC 3.2.1.4, 3.2.1.91). Catalysed by endoglucanase: COCSADRAFT_115108, COCSADRAFT_126645, COCSADRAFT_222726, COCSADRAFT_25371, COCSADRAFT_349590; cellulose 1,4-beta-cellobiosidase: COCSADRAFT_32481, COCSADRAFT_343871, COCSADRAFT_351877; cellulase: COCSADRAFT_160352, COCSADRAFT_201124, COCSADRAFT_38990; cellulose 1,4-beta-cellobiosidase: COCSADRAFT_152699, COCSADRAFT_188218, COCSADRAFT_272741.
- UDP-glucose <=> 1,3-beta-D-Glucan. UDP-glucose + 1,3-beta-D-Glucan <=> UDP + 1,3-beta-D-Glucan (R03118, EC 2.4.1.34). Catalysed by 1,3-beta-glucan synthase: COCSADRAFT_275710.
- 1,3-beta-D-Glucan <=> D-Glucose. 1,3-beta-D-Glucan + H2O <=> D-Glucose + 1,3-beta-D-Glucan (R00308, EC 3.2.1.39, 3.2.1.58). Catalysed by glucan endo-1,3-beta-D-glucosidase: COCSADRAFT_132206, COCSADRAFT_172095, COCSADRAFT_33391, COCSADRAFT_40360; glucan 1,3-beta-glucosidase: COCSADRAFT_177419, COCSADRAFT_237470, COCSADRAFT_30755, COCSADRAFT_36832, COCSADRAFT_40808, COCSADRAFT_41862.
- beta-D-Glucoside <=> D-Glucose. beta-D-Glucoside + H2O <=> D-Glucose + ROH (R03527, EC 3.2.1.21). Catalysed by beta-glucosidase: COCSADRAFT_40972; beta-glucosidase: COCSADRAFT_147352, COCSADRAFT_149139, COCSADRAFT_172018, COCSADRAFT_176363, COCSADRAFT_207962, COCSADRAFT_208959, COCSADRAFT_210169, COCSADRAFT_305111, COCSADRAFT_33859, COCSADRAFT_36171, COCSADRAFT_40034, COCSADRAFT_94688.
- D-Glucuronolactone <=> D-Glucarate. D-Glucuronolactone + NAD+ + 2 H2O <=> D-Glucarate + NADH + H+ (R02957, EC 1.2.1.3). Catalysed by aldehyde dehydrogenase (NAD+): COCSADRAFT_116875, COCSADRAFT_131194, COCSADRAFT_157857, COCSADRAFT_159481, COCSADRAFT_159504, COCSADRAFT_176750, COCSADRAFT_183174, COCSADRAFT_23003, COCSADRAFT_28936, COCSADRAFT_30293.
- L-Xylulose <=> L-Arabitol. L-Arabitol + NAD+ <=> L-Xylulose + NADH + H+ (R01903, EC 1.1.1.12). Catalysed by L-arabinitol 4-dehydrogenase: COCSADRAFT_106028, COCSADRAFT_151785.
- L-Arabitol <=> L-Arabinose. L-Arabitol + NAD+ <=> L-Arabinose + NADH + H+ (R01758, EC 1.1.1.-). Catalysed by L-arabinose reductase: COCSADRAFT_190646.
- O-Succinyl-L-homoserine <=> 2-Oxobutanoate. O-Succinyl-L-homoserine + H2O <=> 2-Oxobutanoate + Succinate + Ammonia (R00999, EC 2.5.1.48). Catalysed by cystathionine gamma-synthase: COCSADRAFT_33618.
- O-Succinyl-L-homoserine <=> L-Homocysteine. O-Succinyl-L-homoserine + Hydrogen sulfide <=> L-Homocysteine + Succinate (R01288, EC 2.5.1.48). Catalysed by cystathionine gamma-synthase: COCSADRAFT_33618.
- Indole-3-acetaldehyde <=> Indole-3-acetate. Indole-3-acetaldehyde + NAD+ + H2O <=> Indole-3-acetate + NADH + H+ (R02678, EC 1.2.1.3). Catalysed by aldehyde dehydrogenase (NAD+): COCSADRAFT_116875, COCSADRAFT_131194, COCSADRAFT_157857, COCSADRAFT_159481, COCSADRAFT_159504, COCSADRAFT_176750, COCSADRAFT_183174, COCSADRAFT_23003, COCSADRAFT_28936, COCSADRAFT_30293.
- (Indol-3-yl)acetamide <=> Indole-3-acetate. (Indol-3-yl)acetamide + H2O <=> Indole-3-acetate + Ammonia (R03096, EC 3.5.1.4). Catalysed by amidase: COCSADRAFT_103661, COCSADRAFT_118602, COCSADRAFT_152204, COCSADRAFT_156497, COCSADRAFT_171597, COCSADRAFT_185645, COCSADRAFT_197371, COCSADRAFT_334685, COCSADRAFT_34082, COCSADRAFT_358030, COCSADRAFT_40335.
- 3-Indoleacetonitrile <=> Indole-3-acetate. 3-Indoleacetonitrile + 2 H2O <=> Indole-3-acetate + Ammonia (R03093, EC 3.5.5.1). Catalysed by nitrilase: COCSADRAFT_185997, COCSADRAFT_33012, COCSADRAFT_37338, COCSADRAFT_41693.
- L-Formylkynurenine <=> Formylanthranilate. L-Formylkynurenine + H2O <=> Formylanthranilate + L-Alanine (R03936, EC 3.7.1.3). Catalysed by kynureninase: COCSADRAFT_124375, COCSADRAFT_35240.
- Formylanthranilate <=> Anthranilate. Formylanthranilate + H2O <=> Formate + Anthranilate (R00988, EC 3.5.1.9). Catalysed by kynurenine formamidase: COCSADRAFT_279661.
- Anthranilate <=> L-Kynurenine. L-Kynurenine + H2O <=> Anthranilate + L-Alanine (R00987, EC 3.7.1.3). Catalysed by kynureninase: COCSADRAFT_124375, COCSADRAFT_35240.

This pathway is Metabolic pathways - Bipolaris sorokiniana.
KEGG pathway bsc01100
